One subsystem of Path2Models BMID000000140629, a genome-scale metabolic model of Nitrosomonas sp. (strain Is79A3): 5 reactions and 4 genes.
The model assigns no subsystems; reactions are grouped by the KEGG pathway of their KEGG reaction, so a group may be only a fragment of its pathway. Arrows are two-way because the pipeline did not curate directions.

1. Acetyl-CoA:acetyl-CoA C-acetyltransferase, EC 2.3.1.16, 2.3.1.9
   CoA + acetoacetyl-CoA(4-) ⇌ 2 acetyl-CoA(4-)  (intracellular)
   Genes: Nit79A3_0365

2. 3-Indoleacetonitrile aminohydrolase, EC 3.5.5.1
   H(+) + indole-3-acetonitrile + 2 H2O ⇌ H(+) + NH4(+) + indole-3-acetate  (intracellular)
   Genes: MetaCyc_GH7H_796_MONOMER

3. R04293
   H2O + quinolinate(2-) ⇌ cis,cis-2-amino-3-(3-oxoprop-1-enyl)but-2-enedioate  (intracellular)

4. (S)-3-Hydroxybutanoyl-CoA:NAD+ oxidoreductase, EC 1.1.1.157, 1.1.1.211, 1.1.1.35
   H(+) + NADH(2-) + acetoacetyl-CoA(4-) ⇌ (S)-3-hydroxybutanoyl-CoA(4-) + NAD(+)  (intracellular)
   Genes: Nit79A3_2981

5. 2-oxoadipate dehydrogenase complex, EC 1.2.1.52, 1.2.4.2, 1.8.1.4, 2.3.1.61
   CoA + 2-oxoadipate(2-) + NAD(+) ⇌ NADH(2-) + CO(2) + glutaryl-CoA(5-)  (intracellular)
   Genes: Nit79A3_0848

Genes: Nit79A3_2981, Nit79A3_0365, Nit79A3_0848, MetaCyc_GH7H_796_MONOMER

Subsystem: Tryptophan metabolism